One subsystem of Path2Models BMID000000141124, a genome-scale metabolic model of Geobacter sp. (strain FRC-32): 15 reactions and 15 genes.
The model assigns no subsystems; reactions are grouped by the KEGG pathway of their KEGG reaction, so a group may be only a fragment of its pathway. Arrows are two-way because the pipeline did not curate directions.

- ATP + L-aspartate(1-) <=> 4-phosphonato-L-aspartic acid(2-) + ADP in the intracellular. ATP:L-aspartate 4-phosphotransferase (EC 2.7.2.4), encoded by Geob_2939.
- H(+) + 4-phosphonato-L-aspartic acid(2-) + NADPH <=> L-aspartate 4-semialdehyde + NADP(+) + phosphate in the intracellular. L-Aspartate-4-semialdehyde:NADP+ oxidoreductase (phosphorylating) (EC 1.2.1.11), encoded by Geob_3651 or Geob_3652.
- H(+) + NADH(2-) + L-aspartate 4-semialdehyde <=> L-homoserine zwitterion + NAD(+) in the intracellular. L-Homoserine:NAD+ oxidoreductase (EC 1.1.1.3), encoded by Geob_2680.
- H(+) + L-aspartate 4-semialdehyde + NADPH <=> L-homoserine zwitterion + NADP(+) in the intracellular. L-homoserine:NADP+ oxidoreductase (EC 1.1.1.3), encoded by Geob_2680.
- H(+) + NADPH + (S)-2,3-dihydrodipicolinate <=> (S)-2,3,4,5-tetrahydrodipicolinate(2-) + NADP(+) in the intracellular. 2,3,4,5-Tetrahydrodipicolinate:NADP+ oxidoreductase (EC 1.3.1.26), encoded by Geob_1131.
- H(+) + H2O + (S)-2,3,4,5-tetrahydrodipicolinate(2-) + L-glutamate <=> 2-oxoglutarate + (2S,6S)-2,6-diaminopimelic acid dizwitterion in the intracellular. LL-2,6-diaminoheptanedioate:2-oxoglutarate aminotransferase (EC 2.6.1.83), encoded by Geob_1134.
- (2S,6S)-2,6-diaminopimelic acid dizwitterion <=> meso-2,6-diaminopimelic acid dizwitterion in the intracellular. LL-2,6-Diaminoheptanedioate 2-epimerase (EC 5.1.1.7), encoded by Geob_1399.
- H(+) + meso-2,6-diaminopimelic acid dizwitterion <=> CO(2) + L-lysinium(1+) in the intracellular. meso-2,6-diaminoheptanedioate carboxy-lyase (L-lysine-forming) (EC 4.1.1.20), encoded by Geob_1129 or Geob_1143.
- H2O + L-saccharopine + NAD(+) <=> H(+) + NADH(2-) + 2-oxoglutarate + L-lysinium(1+) in the intracellular. N6-(L-1,3-Dicarboxypropyl)-L-lysine:NAD+ oxidoreductase (L-lysine-forming) (EC 1.5.1.7), encoded by Geob_1676.
- H2O + 2-oxoglutarate + acetyl-CoA(4-) <=> H(+) + (2R)-homocitrate + CoA in the intracellular. acetyl-CoA:2-oxoglutarate C-acetyltransferase (thioester-hydrolysing, carboxymethyl forming) (EC 2.3.3.14, 4.1.3.21), encoded by Geob_2573.
- H2O + but-1-ene-1,2,4-tricarboxylate <=> (2R)-homocitrate in the intracellular. 2-Hydroxybutane-1,2,4-tricarboxylate hydro-lyase (EC 4.2.1.114, 4.2.1.36, 4.2.1.79), encoded by Geob_1951.
- H(+) + NADH(2-) + (S)-2,3-dihydrodipicolinate <=> (S)-2,3,4,5-tetrahydrodipicolinate(2-) + NAD(+) in the intracellular. 2,3,4,5-Tetrahydrodipicolinate:NAD+ oxidoreductase (EC 1.3.1.26), encoded by Geob_1131.
- H(+) + UDP-N-acetylmuramoyl-L-alanyl-D-gamma-glutamyl-meso-2,6-diaminoheptanedioate(4-) + ADP + phosphate <=> ATP + meso-2,6-diaminopimelic acid dizwitterion + UDP-N-acetylmuramoyl-L-alanyl-D-glutamate(4-) in the intracellular. UDP-N-acetylmuramoyl-L-alanyl-D-glutamate:(L)-meso-2,6-diaminoheptanedioate gamma-ligase (ADP-forming) (EC 6.3.2.13), encoded by Geob_0775.
- pyruvate + L-aspartate 4-semialdehyde <=> H(+) + H2O + (4S)-4-hydroxy-2,3,4,5-tetrahydro-(2S)-dipicolinate in the intracellular. L-aspartate-4-semialdehyde hydro-lyase [adding pyruvate and cyclizing; (2S,4S)-4-hydroxy-2,3,4,5-tetrahydrodipicolinate-forming] (EC 4.3.3.-, 4.3.3.7), encoded by Geob_1130.
- H(+) + UDP-N-acetylmuramoyl-L-alanyl-D-glutamyl-6-carboxy-L-lysyl-D-alanyl-D-alanine + ADP + phosphate <=> UDP-N-acetylmuramoyl-L-alanyl-D-gamma-glutamyl-meso-2,6-diaminoheptanedioate(4-) + ATP + D-alanyl-D-alanine in the intracellular. UDP-N-acetylmuramoyl-L-alanyl-D-glutamyl-meso-2,6-diaminoheptanedioate:D-alanyl-D-alanine ligase(ADP-forming) (EC 6.3.2.10, 6.3.2.15), encoded by Geob_0776.

Subsystem: Lysine biosynthesis